blankName (QuantitativeBiology/ai-hackathon-humangem): Beta oxidation of even-chain fatty acids (mitochondrial)
Organism: Homo sapiens
57 reactions and 14 genes.

- docosanoyl-CoA + FAD => (2E)-docosenoyl-CoA + FADH2 in the mitochondria. MAR03107 (EC 1.3.8.7, 1.3.8.8, 1.3.8.9, 1.3.99.-), encoded by ACADVL or ACADL or ACADM or ACAD9.
- (2E)-docosenoyl-CoA + H2O => 3-hydroxydocosanoyl-CoA in the mitochondria. MAR03108 (EC 4.2.1.17), encoded by HADHA.
- 3-hydroxydocosanoyl-CoA + NAD+ => 3-oxodocosanoyl-CoA + H+ + NADH in the mitochondria. MAR03109 (EC 1.1.1.35, 1.1.1.211), encoded by HSD17B10 and HADHA and HADH.
- 3-oxodocosanoyl-CoA + CoA => acetyl-CoA + eicosanoyl-CoA in the mitochondria. MAR03110 (EC 2.3.1.16, 1.1.1.211), encoded by HADHA and HADHB and ACAA2.
- eicosanoyl-CoA + FAD => (2E)-eicosenoyl-CoA + FADH2 in the mitochondria. MAR03111 (EC 1.3.8.7, 1.3.8.8, 1.3.8.9, 1.3.99.-), encoded by ACADVL or ACADL or ACADM or ACAD9.
- (2E)-eicosenoyl-CoA + H2O => 3-hydroxyeicosanoyl-CoA in the mitochondria. MAR03112 (EC 4.2.1.17), encoded by HADHA.
- 3-hydroxyeicosanoyl-CoA + NAD+ => 3-oxoeicosanoyl-CoA + H+ + NADH in the mitochondria. MAR03113 (EC 1.1.1.35, 1.1.1.211), encoded by HSD17B10 and HADHA and HADH.
- 3-oxoeicosanoyl-CoA + CoA => acetyl-CoA + stearoyl-CoA in the mitochondria. MAR03114 (EC 2.3.1.16, 1.1.1.211), encoded by HADHA and HADHB and ACAA2.
- FAD + stearoyl-CoA => (2E)-octadecenoyl-CoA + FADH2 in the mitochondria. MAR03115 (EC 1.3.8.7, 1.3.8.8, 1.3.8.9, 1.3.99.-), encoded by ACADVL or ACADL or ACADM or ACAD9.
- (2E)-octadecenoyl-CoA + H2O => 3-hydroxyoctadecanoyl-CoA in the mitochondria. MAR03116 (EC 4.2.1.17), encoded by HADHA.
- 3-hydroxyoctadecanoyl-CoA + NAD+ => 3-oxooctadecanoyl-CoA + H+ + NADH in the mitochondria. MAR03117 (EC 1.1.1.35, 1.1.1.211), encoded by HSD17B10 and HADHA and HADH.
- 3-oxooctadecanoyl-CoA + CoA => acetyl-CoA + palmitoyl-CoA in the mitochondria. MAR03118 (EC 2.3.1.16, 1.1.1.211), encoded by HADHA and HADHB and ACAA2.
- FAD + palmitoyl-CoA => (2E)-hexadecenoyl-CoA + FADH2 in the mitochondria. palmitoyl-CoA:electron-transfer flavoprotein 2,3-oxidoreductase (EC 1.3.8.7, 1.3.8.8, 1.3.8.9, 1.3.99.-, 1.3.99.3), encoded by ACADVL or ACADL or ACADM or ACAD9. PMID 13295225, 1540149, 17603022, 1774065, 3597357, 6240978, 7876265.
- (2E)-hexadecenoyl-CoA + H2O => (S)-3-hydroxyhexadecanoyl-CoA in the mitochondria. (S)-3-Hydroxyhexadecanoyl-CoA hydro-lyase (EC 4.2.1.17), encoded by HADHA. PMID 8012501, 8188243, 1550553.
- (S)-3-hydroxyhexadecanoyl-CoA + NAD+ => 3-oxopalmitoyl-CoA + H+ + NADH in the mitochondria. (S)-3-Hydroxyhexadecanoyl-CoA:NAD+ oxidoreductase (EC 1.1.1.35, 1.1.1.211), encoded by HSD17B10 and HADHA and HADH. PMID 10231530, 10329704, 1550553, 1651711, 7150615, 8188243, 8687463, 9553139.
- 3-oxopalmitoyl-CoA + CoA => acetyl-CoA + myristoyl-CoA in the mitochondria. myristoyl-CoA:acetylCoA C-myristoyltransferase (EC 2.3.1.16, 1.1.1.211), encoded by HADHA and HADHB and ACAA2. PMID 10706581, 1121274, 1679347, 3194209, 6378901, 8241273.
- FAD + myristoyl-CoA => (2E)-tetradecenoyl-CoA + FADH2 in the mitochondria. tetradecanoyl-CoA:electron-transfer flavoprotein 2,3-oxidoreductase (EC 1.3.8.7, 1.3.8.8, 1.3.8.9, 1.3.99.-, 1.3.3.6), encoded by ACADVL or ACOX3 or ACADL or ACADM or ACOX1 or ACAD9. PMID 13295225, 1540149, 17603022, 1774065, 3597357, 6240978, 7876265.
- (2E)-tetradecenoyl-CoA + H2O => (S)-3-hydroxytetradecanoyl-CoA in the mitochondria. (S)-3-Hydroxytetradecanoyl-CoA hydro-lyase (EC 4.2.1.17), encoded by HADHA. PMID 8012501, 8188243, 1550553.
- (S)-3-hydroxytetradecanoyl-CoA + NAD+ => 3-oxotetradecanoyl-CoA + H+ + NADH in the mitochondria. (S)-3-Hydroxytetradecanoyl-CoA:NAD+ oxidoreductase (EC 1.1.1.35, 1.1.1.211), encoded by HSD17B10 and HADHA and HADH. PMID 10231530, 10329704, 1550553, 1651711, 7150615, 8188243, 8687463, 9553139, 1550553.
- 3-oxotetradecanoyl-CoA + CoA => acetyl-CoA + lauroyl-CoA in the mitochondria. Lauroyl-CoA:acetyl-CoA C-acyltransferase (EC 2.3.1.16, 1.1.1.211), encoded by HADHA and HADHB and ACAA2. PMID 1121274, 1679347, 3194209, 6378901, 8241273, 1550553.
- FAD + lauroyl-CoA => (2E)-dodecenoyl-CoA + FADH2 in the mitochondria. lauroyl-CoA:electron-transfer flavoprotein 2,3-oxidoreductase (EC 1.3.8.7, 1.3.8.8, 1.3.8.9, 1.3.99.-, 1.3.3.6), encoded by ACADVL or ACADL or ACADM or ACAD9. PMID 13295225, 1540149, 17603022, 1774065, 3597357, 6240978, 7876265.
- (2E)-dodecenoyl-CoA + H2O => (S)-3-hydroxydodecanoyl-CoA in the mitochondria. (S)-3-Hydroxydodecanoyl-CoA hydro-lyase (EC 1.3.3.6, 4.2.1.17), encoded by HADHA or ECHS1. PMID 17603022, 1774065, 3597357, 6240978, 7876265, 8012501, 8188243, 13295248.
- (S)-3-hydroxydodecanoyl-CoA + NAD+ => 3-oxododecanoyl-CoA + H+ + NADH in the mitochondria. (S)-3-hydroxydodecanoyl-CoA:NAD+ oxidoreductase (EC 1.1.1.35, 1.1.1.211), encoded by HSD17B10 and HADHA and HADH. PMID 10231530, 10329704, 1550553, 1651711, 7150615, 8188243, 8687463, 9553139, 8687463.
- 3-oxododecanoyl-CoA + CoA => acetyl-CoA + decanoyl-CoA in the mitochondria. Decanoyl-CoA:acetyl-CoA C-acyltransferase (EC 2.3.1.16, 1.1.1.211), encoded by HADHA and HADHB and ACAA2. PMID 1121274, 1679347, 3194209, 6378901, 8241273, 1550553.
- decanoyl-CoA + FAD => (2E)-decenoyl-CoA + FADH2 in the mitochondria. decanoyl-CoA:electron-transfer flavoprotein 2,3-oxidoreductase (EC 1.3.8.7, 1.3.99.-, 1.3.3.6), encoded by ACOX3 or ACOX1 or ACADM or ACAD9. PMID 13295225, 3597357, 17603022, 1774065, 6240978, 7876265.
- (2E)-decenoyl-CoA + H2O => (S)-hydroxydecanoyl-CoA in the mitochondria. (S)-Hydroxydecanoyl-CoA hydro-lyase (EC 4.2.1.17), encoded by HADHA or ECHS1. PMID 8012501, 8188243, 13295248.
- (S)-hydroxydecanoyl-CoA + NAD+ => 3-oxodecanoyl-CoA + H+ + NADH in the mitochondria. (S)-hydroxydecanoyl-CoA:NAD+ oxidoreductase (EC 1.1.1.35, 1.1.1.211), encoded by HSD17B10 and HADHA and HADH. PMID 10231530, 10329704, 1550553, 1651711, 7150615, 8188243, 8687463, 9553139, 8687463.
- 3-oxodecanoyl-CoA + CoA => acetyl-CoA + octanoyl-CoA in the mitochondria. Octanoyl-CoA:acetyl-CoA C-acyltransferase (EC 2.3.1.16, 1.1.1.211), encoded by HADHA and HADHB and ACAA2. PMID 1121274, 1679347, 3194209, 6378901, 8241273, 1550553.
- FAD + octanoyl-CoA => (2E)-octenoyl-CoA + FADH2 in the mitochondria. octanoyl-CoA:electron-transfer flavoprotein 2-oxidoreductase (EC 1.3.8.7, 1.3.99.-, 1.3.3.6), encoded by ACOX3 or ACOX1 or ACADM or ACAD9. PMID 17603022, 1774065, 13295225, 3597357, 6240978, 7876265.
- (2E)-octenoyl-CoA + H2O => (S)-hydroxyoctanoyl-CoA in the mitochondria. (S)-Hydroxyoctanoyl-CoA hydro-lyase (EC 4.2.1.17), encoded by HADHA or ECHS1. PMID 8012501, 8188243, 13295248.
- (S)-hydroxyoctanoyl-CoA + NAD+ => 3-oxooctanoyl-CoA + H+ + NADH in the mitochondria. (S)-hydroxyoctanoyl-CoA:NAD+ oxidoreductase (EC 1.1.1.35, 1.1.1.211), encoded by HSD17B10 and HADHA and HADH. PMID 10231530, 10329704, 1550553, 1651711, 7150615, 8188243, 8687463, 9553139, 8687463.
- 3-oxooctanoyl-CoA + CoA => acetyl-CoA + hexanoyl-CoA in the mitochondria. Hexanoyl-CoA:acetyl-CoA C-acyltransferase (EC 2.3.1.16, 1.1.1.211), encoded by HADHA and HADHB and ACAA2. PMID 1121274, 1679347, 3194209, 6378901, 8241273, 1550553.
- FAD + hexanoyl-CoA => (2E)-hexenoyl-CoA + FADH2 in the mitochondria. hexanoyl-CoA:electron-transfer flavoprotein 2,3-oxidoreductase (EC 1.3.8.5, 1.3.3.6), encoded by ACOX3 or ACOX1 or ACADSB. PMID 13295225, 3597357, 17603022, 1774065, 6240978, 7876265.
- (2E)-hexenoyl-CoA + H2O => (S)-hydroxyhexanoyl-CoA in the mitochondria. (S)-Hydroxyhexanoyl-CoA hydro-lyase (EC 4.2.1.17), encoded by HADHA or ECHS1. PMID 8012501, 8188243, 13295248.
- (S)-hydroxyhexanoyl-CoA + NAD+ => 3-oxohexanoyl-CoA + H+ + NADH in the mitochondria. (S)-hydroxyhexanoyl-CoA:NAD+ oxidoreductase (EC 1.1.1.35, 1.1.1.211), encoded by HSD17B10 and HADHA and HADH. PMID 10231530, 10329704, 1550553, 1651711, 7150615, 8188243, 8687463, 9553139, 8687463.
- 3-oxohexanoyl-CoA + CoA => acetyl-CoA + butyryl-CoA in the mitochondria. butanoyl-CoA:acetyl-CoA C-butanoyltransferase (EC 2.3.1.16, 1.1.1.211), encoded by HADHA and HADHB and ACAA2. PMID 10806397, 1121274, 1679347, 1735445, 1979337, 2048733, 3194209, 6378901, 8241273, 1550553.
- (9E)-tetradecenoyl-CoA + 6 CoA + 5 FAD + 6 H2O + 6 NAD+ => 7 acetyl-CoA + 5 FADH2 + 6 H+ + 6 NADH in the mitochondria. MAR03398 (EC 4.2.1.17, 1.1.1.35, 1.1.1.211, 1.3.8.7, 1.3.8.8, 1.3.8.9, 2.3.1.16), encoded by ACAA1 or HSD17B10 or ACADVL or HADHA or ACADL or ACADM or ECHS1 or HADHB or HADH or ACAA2 or ACAD9.
- (13Z)-octadecenoyl-CoA + 8 CoA + 7 FAD + 8 H2O + 8 NAD+ => 9 acetyl-CoA + 7 FADH2 + 8 H+ + 8 NADH in the mitochondria. MAR03406 (EC 4.2.1.17, 1.1.1.35, 1.1.1.211, 1.3.8.7, 1.3.8.8, 1.3.8.9, 2.3.1.16), encoded by ACAA1 or HSD17B10 or ACADVL or HADHA or ACADL or ACADM or ECHS1 or HADHB or HADH or ACAA2 or ACAD9.
- (9E)-octadecenoyl-CoA + 8 CoA + 7 FAD + 8 H2O + 8 NAD+ => 9 acetyl-CoA + 7 FADH2 + 8 H+ + 8 NADH in the mitochondria. MAR03407 (EC 4.2.1.17, 1.1.1.35, 1.1.1.211, 1.3.8.7, 1.3.8.8, 1.3.8.9, 2.3.1.16), encoded by ACAA1 or HSD17B10 or ACADVL or HADHA or ACADL or ACADM or ECHS1 or HADHB or HADH or ACAA2 or ACAD9.
- (7Z)-octadecenoyl-CoA + 8 CoA + 7 FAD + 8 H2O + 8 NAD+ => 9 acetyl-CoA + 7 FADH2 + 8 H+ + 8 NADH in the mitochondria. MAR03408 (EC 4.2.1.17, 1.1.1.35, 1.1.1.211, 1.3.8.7, 1.3.8.8, 1.3.8.9, 2.3.1.16), encoded by ACAA1 or HSD17B10 or ACADVL or HADHA or ACADL or ACADM or ECHS1 or HADHB or HADH or ACAA2 or ACAD9.
- (6Z,9Z)-octadecadienoyl-CoA + 8 CoA + 6 FAD + 8 H2O + 8 NAD+ => 9 acetyl-CoA + 6 FADH2 + 8 H+ + 8 NADH in the mitochondria. MAR03409 (EC 4.2.1.17, 1.1.1.35, 1.1.1.211, 1.3.8.7, 1.3.8.8, 1.3.8.9, 2.3.1.16), encoded by ACAA1 or HSD17B10 or ACADVL or HADHA or ACADL or ACADM or ECHS1 or HADHB or HADH or ACAA2 or ACAD9.
- 9-eicosenoyl-CoA + 9 CoA + 8 FAD + 9 H2O + 9 NAD+ => 10 acetyl-CoA + 8 FADH2 + 9 H+ + 9 NADH in the mitochondria. MAR03411 (EC 4.2.1.17, 1.1.1.35, 1.1.1.211, 1.3.8.7, 1.3.8.8, 1.3.8.9, 2.3.1.16), encoded by ACAA1 or HSD17B10 or ACADVL or HADHA or ACADL or ACADM or ECHS1 or HADHB or HADH or ACAA2 or ACAD9.
- (8Z,11Z)-eicosadienoyl-CoA + 9 CoA + 7 FAD + 9 H2O + 9 NAD+ => 10 acetyl-CoA + 7 FADH2 + 9 H+ + 9 NADH in the mitochondria. MAR03413 (EC 4.2.1.17, 1.1.1.35, 1.1.1.211, 1.3.8.7, 1.3.8.8, 1.3.8.9, 2.3.1.16), encoded by ACAA1 or HSD17B10 or ACADVL or HADHA or ACADL or ACADM or ECHS1 or HADHB or HADH or ACAA2 or ACAD9.
- (5Z,8Z,11Z)-eicosatrienoyl-CoA + 9 CoA + 6 FAD + 9 H2O + 9 NAD+ => 10 acetyl-CoA + 6 FADH2 + 9 H+ + 9 NADH in the mitochondria. MAR03414 (EC 4.2.1.17, 1.1.1.35, 1.1.1.211, 1.3.8.7, 1.3.8.8, 1.3.8.9, 2.3.1.16), encoded by ACAA1 or HSD17B10 or ACADVL or HADHA or ACADL or ACADM or ECHS1 or HADHB or HADH or ACAA2 or ACAD9.
- (11Z)-docosenoyl-CoA + 10 CoA + 9 FAD + 10 H2O + 10 NAD+ => 11 acetyl-CoA + 9 FADH2 + 10 H+ + 10 NADH in the mitochondria. MAR03416 (EC 4.2.1.17, 1.1.1.35, 1.1.1.211, 1.3.8.7, 1.3.8.8, 1.3.8.9, 2.3.1.16), encoded by ACAA1 or HSD17B10 or ACADVL or HADHA or ACADL or ACADM or ECHS1 or HADHB or HADH or ACAA2 or ACAD9.
- (7Z,10Z,13Z,16Z)-docosatetraenoyl-CoA + 10 CoA + 6 FAD + 10 H2O + 10 NAD+ => 11 acetyl-CoA + 6 FADH2 + 10 H+ + 10 NADH in the mitochondria. MAR03421 (EC 4.2.1.17, 1.1.1.35, 1.1.1.211, 1.3.8.7, 1.3.8.8, 1.3.8.9, 2.3.1.16), encoded by ACAA1 or HSD17B10 or ACADVL or HADHA or ACADL or ACADM or ECHS1 or HADHB or HADH or ACAA2 or ACAD9.
- (11Z,14Z)-eicosadienoyl-CoA + 9 CoA + 7 FAD + 9 H2O + 9 NAD+ => 10 acetyl-CoA + 7 FADH2 + 9 H+ + 9 NADH in the mitochondria. MAR03423 (EC 4.2.1.17, 1.1.1.35, 1.1.1.211, 1.3.8.7, 1.3.8.8, 1.3.8.9, 2.3.1.16), encoded by ACAA1 or HSD17B10 or ACADVL or HADHA or ACADL or ACADM or ECHS1 or HADHB or HADH or ACAA2 or ACAD9.
- (13Z,16Z)-docosadienoyl-CoA + 10 CoA + 8 FAD + 10 H2O + 10 NAD+ => 11 acetyl-CoA + 8 FADH2 + 10 H+ + 10 NADH in the mitochondria. MAR03424 (EC 4.2.1.17, 1.1.1.35, 1.1.1.211, 1.3.8.7, 1.3.8.8, 1.3.8.9, 2.3.1.16), encoded by ACAA1 or HSD17B10 or ACADVL or HADHA or ACADL or ACADM or ECHS1 or HADHB or HADH or ACAA2 or ACAD9.
- 10,13,16-docosatrienoyl-CoA + 10 CoA + 7 FAD + 10 H2O + 10 NAD+ => 11 acetyl-CoA + 7 FADH2 + 10 H+ + 10 NADH in the mitochondria. MAR03425 (EC 4.2.1.17, 1.1.1.35, 1.1.1.211, 1.3.8.7, 1.3.8.8, 1.3.8.9, 2.3.1.16), encoded by ACAA1 or HSD17B10 or ACADVL or HADHA or ACADL or ACADM or ECHS1 or HADHB or HADH or ACAA2 or ACAD9.
- (6Z,9Z,12Z,15Z)-octadecatetraenoyl-CoA + 8 CoA + 4 FAD + 8 H2O + 8 NAD+ => 9 acetyl-CoA + 4 FADH2 + 8 H+ + 8 NADH in the mitochondria. MAR09719 (EC 4.2.1.17, 1.1.1.35, 1.1.1.211, 1.3.8.7, 1.3.8.8, 1.3.8.9, 2.3.1.16), encoded by ACAA1 or HSD17B10 or ACADVL or HADHA or ACADL or ACADM or ECHS1 or HADHB or HADH or ACAA2 or ACAD9.
- (8Z,11Z,14Z,17Z)-eicosatetraenoyl-CoA + 9 CoA + 5 FAD + 9 H2O + 9 NAD+ => 10 acetyl-CoA + 5 FADH2 + 9 H+ + 9 NADH in the mitochondria. MAR03427 (EC 4.2.1.17, 1.1.1.35, 1.1.1.211, 1.3.8.7, 1.3.8.8, 1.3.8.9, 2.3.1.16), encoded by ACAA1 or HSD17B10 or ACADVL or HADHA or ACADL or ACADM or ECHS1 or HADHB or HADH or ACAA2 or ACAD9.
- (5Z,8Z,11Z,14Z,17Z)-eicosapentaenoyl-CoA + 9 CoA + 4 FAD + 9 H2O + 9 NAD+ => 10 acetyl-CoA + 4 FADH2 + 9 H+ + 9 NADH in the mitochondria. MAR03428 (EC 4.2.1.17, 1.1.1.35, 1.1.1.211, 1.3.8.7, 1.3.8.8, 1.3.8.9, 2.3.1.16), encoded by ACAA1 or HSD17B10 or ACADVL or HADHA or ACADL or ACADM or ECHS1 or HADHB or HADH or ACAA2 or ACAD9.
- (7Z,10Z,13Z,16Z,19Z)-docosapentaenoyl-CoA + 10 CoA + 5 FAD + 10 H2O + 10 NAD+ => 11 acetyl-CoA + 5 FADH2 + 10 H+ + 10 NADH in the mitochondria. MAR03429 (EC 4.2.1.17, 1.1.1.35, 1.1.1.211, 1.3.8.7, 1.3.8.8, 1.3.8.9, 2.3.1.16), encoded by ACAA1 or HSD17B10 or ACADVL or HADHA or ACADL or ACADM or ECHS1 or HADHB or HADH or ACAA2 or ACAD9.
- (4Z,7Z,10Z,13Z,16Z,19Z)-docosahexaenoyl-CoA + 10 CoA + 4 FAD + 10 H2O + 10 NAD+ => 11 acetyl-CoA + 4 FADH2 + 10 H+ + 10 NADH in the mitochondria. MAR03430 (EC 4.2.1.17, 1.1.1.35, 1.1.1.211, 1.3.8.7, 1.3.8.8, 1.3.8.9, 2.3.1.16), encoded by ACAA1 or HSD17B10 or ACADVL or HADHA or ACADL or ACADM or ECHS1 or HADHB or HADH or ACAA2 or ACAD9.
- (11Z,14Z,17Z)-eicosatrienoyl-CoA + 9 CoA + 6 FAD + 9 H2O + 9 NAD+ => 10 acetyl-CoA + 6 FADH2 + 9 H+ + 9 NADH in the mitochondria. MAR03431 (EC 4.2.1.17, 1.1.1.35, 1.1.1.211, 1.3.8.7, 1.3.8.8, 1.3.8.9, 2.3.1.16), encoded by ACAA1 or HSD17B10 or ACADVL or HADHA or ACADL or ACADM or ECHS1 or HADHB or HADH or ACAA2 or ACAD9.
- 13,16,19-docosatrienoyl-CoA + 10 CoA + 7 FAD + 10 H2O + 10 NAD+ => 11 acetyl-CoA + 7 FADH2 + 10 H+ + 10 NADH in the mitochondria. MAR03432 (EC 4.2.1.17, 1.1.1.35, 1.1.1.211, 1.3.8.7, 1.3.8.8, 1.3.8.9, 2.3.1.16), encoded by ACAA1 or HSD17B10 or ACADVL or HADHA or ACADL or ACADM or ECHS1 or HADHB or HADH or ACAA2 or ACAD9.
- 10,13,16,19-docosatetraenoyl-CoA + 10 CoA + 6 FAD + 10 H2O + 10 NAD+ => 11 acetyl-CoA + 6 FADH2 + 10 H+ + 10 NADH in the mitochondria. MAR03433 (EC 4.2.1.17, 1.1.1.35, 1.1.1.211, 1.3.8.7, 1.3.8.8, 1.3.8.9, 2.3.1.16), encoded by ACAA1 or HSD17B10 or ACADVL or HADHA or ACADL or ACADM or ECHS1 or HADHB or HADH or ACAA2 or ACAD9.